Organism: Homo sapiens
Category: Metabolite Pathway / Metabolic

## Summary
A triglyceride (TG, triacylglycerol, TAG, or triacylglyceride) is an ester derived from glycerol and three fatty acids. Triglycerides are the main constituents of body fat in humans and other animals, as well as vegetable fat. They are also present in the blood to enable the bidirectional transference of adipose fat and blood glucose from the liver, and are a major component of human skin oils. (Wikipedia) De novo biosynthesis of triglycerides is also known as the phosphatidic acid pathway, and it is mainly associated with the liver and adipose tissue. All membrane-localized enzymes are coloured dark green in the image. First, dihydroxyacetone phosphate (or glycerone phosphate) from glycolysis is used by the cytosolic enzyme glycerol-3-phosphate dehydrogenase [NAD(+)] to synthesize sn-glycerol 3-phosphate. Second, the mitochondrial outer membrane enzyme glycerol-3-phosphate acyltransferase esterifies an acyl-group to the sn-1 position of sn-glycerol 3-phosphate to form 1-acyl-sn-glycerol 3-phosphate (lysophosphatidic acid or LPA). The next three steps are localized to the endoplasmic reticulum membrane. The enzyme 1-acyl-sn-glycerol-3-phosphate acyltransferase converts LPA into phosphatidic acid (1,2-diacyl-sn-glycerol 3-phosphate) by esterifying an acyl-group to the sn-2 position of the glycerol backbone. Next, magnesium-dependent phosphatidate phosphatase catalyzes the conversion of phosphatidic acid into diacylglycerol. Last, the enzyme diacylglycerol O-acyltransferase synthesizes triacylglycerol from diacylglycerol and a fatty acyl-CoA.

## Reactions and transport
1. NADH + Dihydroxyacetone phosphate + Hydrogen Ion => NAD + Glycerol 3-phosphate; enzyme: Glycerol-3-phosphate dehydrogenase [NAD(+)], cytoplasmic (GPD1)
2. Palmityl-CoA + Glycerol 3-phosphate => Coenzyme A + LPA(16:0/0:0); enzyme: Glycerol-3-phosphate acyltransferase 1, mitochondrial (GPAM)
3. LPA(16:0/0:0) + Meadoyl-CoA => Coenzyme A + PA(16:0/20:3(5Z,8Z,11Z)); enzyme: 1-acyl-sn-glycerol-3-phosphate acyltransferase alpha (AGPAT1)
4. Water + PA(16:0/20:3(5Z,8Z,11Z)) => DG(16:0/20:3(5Z,8Z,11Z)/0:0) + Phosphate; enzyme: Phosphatidate phosphatase LPIN1 (LPIN1)
5. Nervonoyl-CoA + DG(16:0/20:3(5Z,8Z,11Z)/0:0) => Coenzyme A + TG(16:0/20:3(5Z,8Z,11Z)/24:1(15Z)); enzyme: Diacylglycerol O-acyltransferase 1 (DGAT1)

## Linked pathways
Glycolysis via Dihydroxyacetone phosphate

## Proteins
Glycerol-3-phosphate acyltransferase 1, mitochondrial (GPAM, Q9HCL2); Glycerol-3-phosphate dehydrogenase [NAD(+)], cytoplasmic (GPD1, P21695); 1-acyl-sn-glycerol-3-phosphate acyltransferase alpha (AGPAT1, Q99943); Diacylglycerol O-acyltransferase 1 (DGAT1, O75907); Phosphatidate phosphatase LPIN1 (LPIN1, Q14693)

## Metabolites
Coenzyme A; DG(16:0/20:3(5Z,8Z,11Z)/0:0); Dihydroxyacetone phosphate; Glycerol 3-phosphate; Hydrogen Ion; LPA(16:0/0:0); Meadoyl-CoA; NAD; NADH; Nervonoyl-CoA; PA(16:0/20:3(5Z,8Z,11Z)); Palmityl-CoA; Phosphate; TG(16:0/20:3(5Z,8Z,11Z)/24:1(15Z)); Water

## References
PMID 18238778, PMID 21873652, PMID 16214399, PMID 8944226, PMID 24549054, PMID 7772607, PMID 14702039, PMID 17974005

Pathway: De Novo Triacylglycerol Biosynthesis TG(16:0/20:3(5Z,8Z,11Z)/24:1(15Z)) (SMP0017887, PW018762)